One subsystem of 486.36 (emmamglass/PATHGENN), a genome-scale metabolic model of Neisseria lactamica: 13 reactions and 19 genes.
The model file names no subsystems; reactions are grouped by the subsystem or pathway that their identifiers have in BiGG, VMH, KEGG or MetaCyc, so a group may be only a fragment of its pathway.
Identifiers like nmc:NMC2135 are KEGG genes, often of other species, which seem to stand in for this genome's matching genes.

1. Nicotinamidase, EC 3.5.1.19, 3.5.1.4
   Nicotinamide + H2O ⇌ NH3 + Niacin  (cytosol)
   Genes: nmc:NMC2135

2. Nicotinate Phosphoribosyltransferase, EC 2.4.2.11
   PPi + Nicotinate ribonucleotide ⇌ PRPP + Niacin  (cytosol)
   Genes: aaxa:NCTC10138_01451 or nla:NLA_7740

3. Nicotinamide ribonucleotide phosphohydrolase, EC 3.1.3.5
   Nicotinamide ribonucleotide + H2O ⇌ N-Ribosylnicotinamide + Phosphate  (cytosol)
   Genes: tco:Theco_3574 or bana:BARAN1_0251 or nmd:NMBG2136_1373

4. Rxnbwi-19.X, EC 2.7.1.23
   ATP + NAD ⇌ NADP + ADP + H+  (cytosol)
   Genes: nla:NLA_14230

5. Atp:Nicotinamide-Nucleotide Adenylyltransferase, Nucleus, EC 2.7.7.1, 2.7.7.18
   ATP + Nicotinamide ribonucleotide ⇌ NAD + PPi  (cytosol)
   Genes: nla:NLA_3530 or gdj:Gdia_1083

6. Nicotinamide-D-ribonucleotide amidohydrolase, EC 3.5.1.42
   H2O + Nicotinamide ribonucleotide ⇌ NH3 + Nicotinate ribonucleotide  (cytosol)
   Genes: mbd:MEBOL_004984 or nme:NMB0043

7. Nicotinate D-ribonucleotide phosphohydrolase, EC 3.1.3.5
   H2O + Nicotinate ribonucleotide → Nicotinate D-ribonucleoside + Phosphate  (cytosol)
   Genes: tco:Theco_3574 or bana:BARAN1_0251 or nmd:NMBG2136_1373

8. Atp:Nicotinamide-Nucleotide Adenylyltransferase, Nucleus, EC 2.7.7.1, 2.7.7.18
   ATP + Nicotinate ribonucleotide → PPi + Deamido-NAD  (cytosol)
   Genes: nla:NLA_3530 or gdj:Gdia_1083

9. Nad(+) Synthetase, EC 6.3.1.5, 6.3.5.1
   Deamido-NAD + ATP + NH3 → NAD + PPi + AMP + 2 H+  (cytosol)
   Genes: nla:NLA_12060

10. Nad(+) Synthase (Glutamine-Hydrolysing), EC 6.3.5.1
   H2O + ATP + L-Glutamine + Deamido-NAD → NAD + PPi + AMP + L-Glutamate + 2 H+  (cytosol)
   Genes: lhk:LHK_01269

11. L-Aspartate Oxidase, EC 1.4.3.16
   O2 + L-Aspartate → H2O2 + Iminoaspartate  (cytosol)
   Genes: nla:NLA_4450 or azc:AZC_0122

12. Quinolinate Synthase, EC 2.5.1.72
   Iminoaspartate + Glycerone-phosphate → Quinolinate + 2 H2O + Phosphate + H+  (cytosol)
   Genes: nsf:FAH66_04170 or saga:M5M_19155

13. Nad(P)(+) Transhydrogenase (B-Specific), EC 1.6.1.1, 1.6.1.2, 1.6.1.3
   NAD + NADPH ⇌ NADH + NADP  (cytosol)
   Genes: nla:NLA_5130 or nla:NLA_5150

Subsystem: Nicotinate and nicotinamide metabolism